haeplu (asaldivar93/haematococcus_lacustris): G_N-Glycan biosynthesis
Organism: an organism or community that the file does not name
17 reactions and 7 genes.

reaction | equation | compartment | EC | gene rule | PMID
MM2: mannosyl-oligosaccharide 1,3-1,6-alpha-mannosidase (asnglcnacglcnacman(man)man) | Asn(-b1)GlcNAc(4-b1)GlcNAc(4-b1)Man[(6-a1)Man[(6-a1)Man](3-a1)Man](3-a1)Man + 2 H2O -> Asn(-b1)GlcNAc(4-b1)GlcNAc(4-b1)Man[(6-a1)Man](3-a1)Man + 2 D-Mannose | cytoplasm | - | - | -
BDMT: chitobiosyldiphosphodolichol beta-mannosyltransferase | PP-Dol(-a1)GlcNAc(4-b1)GlcNAc + GDP-D-mannose -> PP-Dol(-a1)GlcNAc(4-b1)GlcNAc(4-b1)Man + GDP + H+ | cytoplasm | - | KAL6748639.1 or KAL6762306.1 | -
G13MT: alpha-1,3-mannosyltransferase (doldpglcnacglcnacmanman) | PP-Dol(-a1)GlcNAc(4-b1)GlcNAc(4-b1)Man + GDP-D-mannose -> PP-Dol(-a1)GlcNAc(4-b1)GlcNAc(4-b1)Man(3-a1)Man + GDP + H+ | cytoplasm | - | KAL6752319.1 | -
G16MT: alpha-1,6-mannosyltransferase (doldpglcnacglcnacman(man)man) | PP-Dol(-a1)GlcNAc(4-b1)GlcNAc(4-b1)Man(3-a1)Man + GDP-D-mannose -> PP-Dol(-a1)GlcNAc(4-b1)GlcNAc(4-b1)Man[(6-a1)Man](3-a1)Man + GDP + H+ | cytoplasm | - | KAL6752319.1 | -
DOLASNT: dolichyl-diphosphooligosaccharide-protein glycotransferase | protein-linked asparagine residue (N-glycosylation site) + PP-Dol(-a1)GlcNAc(4-b1)GlcNAc(4-b1)Man[(6-a1)Man[(6-a1)Man(2-a1)Man](3-a1)Man(2-a1)Man](3-a1)Man(2-a1)Man(2-a1)Man(3-a1)Glc(3-a1)Glc(2-a1)Glc -> Asn(-b1)GlcNAc(4-b1)GlcNAc(4-b1)Man[(6-a1)Man[(6-a1)Man(2-a1)Man](3-a1)Man(2-a1)Man](3-a1)Man(2-a1)Man(2-a1)Man(3-a1)Glc(3-a1)Glc(2-a1)Glc + Dolichyl diphosphate + 3 H+ | cytoplasm | - | - | -
MG1A: mannosyl-oligosaccharide glucosidase (asnglcnacglcnacman(man(manman)manman)manmanmanglcglc) (glc-A) | Asn(-b1)GlcNAc(4-b1)GlcNAc(4-b1)Man[(6-a1)Man[(6-a1)Man(2-a1)Man](3-a1)Man(2-a1)Man](3-a1)Man(2-a1)Man(2-a1)Man(3-a1)Glc(3-a1)Glc(2-a1)Glc + H2O -> Asn(-b1)GlcNAc(4-b1)GlcNAc(4-b1)Man[(6-a1)Man[(6-a1)Man(2-a1)Man](3-a1)Man(2-a1)Man](3-a1)Man(2-a1)Man(2-a1)Man(3-a1)Glc(3-a1)Glc + alpha-D-glucose | cytoplasm | - | KAL6757456.1 | -
MG1B: mannosyl-oligosaccharide glucosidase (asnglcnacglcnacman(man(manman)manman)manmanmanglcglc) (glc-B) | Asn(-b1)GlcNAc(4-b1)GlcNAc(4-b1)Man[(6-a1)Man[(6-a1)Man(2-a1)Man](3-a1)Man(2-a1)Man](3-a1)Man(2-a1)Man(2-a1)Man(3-a1)Glc(3-a1)Glc(2-a1)Glc + H2O -> Asn(-b1)GlcNAc(4-b1)GlcNAc(4-b1)Man[(6-a1)Man[(6-a1)Man(2-a1)Man](3-a1)Man(2-a1)Man](3-a1)Man(2-a1)Man(2-a1)Man(3-a1)Glc(3-a1)Glc + beta-D-glucose | cytoplasm | - | KAL6757456.1 | -
DOLDPP: dolichyl-diphosphate phosphohydrolase | Dolichyl diphosphate + H2O -> Dolichol phosphate + H+ + Phosphate | cytoplasm | 3.6.1.43 | - | -
DOLPMT: dolichyl-phosphate beta-D-mannosyltransferase | Dolichol phosphate + GDP-D-mannose -> Dolichyl phosphate D-mannose + GDP | cytoplasm | - | - | -
DOLPMT1: dolichyl-phosphate-mannose-glycolipid alpha-mannosyltransferase (doldpglcnacglcnacman(manman)manmanman) | PP-Dol(-a1)GlcNAc(4-b1)GlcNAc(4-b1)Man[(6-a1)Man](3-a1)Man(2-a1)Man(2-a1)Man + Dolichyl phosphate D-mannose -> PP-Dol(-a1)GlcNAc(4-b1)GlcNAc(4-b1)Man[(6-a1)Man(3-a1)Man](3-a1)Man(2-a1)Man(2-a1)Man + Dolichol phosphate + H+ | cytoplasm | - | - | -
G12MT3: alpha-1,2-mannosyltransferase (doldpglcnacglcnacman(manmanman)manmanman) | PP-Dol(-a1)GlcNAc(4-b1)GlcNAc(4-b1)Man[(6-a1)Man(3-a1)Man](3-a1)Man(2-a1)Man(2-a1)Man + Dolichyl phosphate D-mannose -> PP-Dol(-a1)GlcNAc(4-b1)GlcNAc(4-b1)Man[(6-a1)Man(3-a1)Man(2-a1)Man](3-a1)Man(2-a1)Man(2-a1)Man + Dolichol phosphate + H+ | cytoplasm | - | - | -
DOLPMT2: dolichyl-phosphate-mannose-glycolipid alpha-mannosyltransferase (doldpglcnacglcnacman(man(man)manman)manmanman) | PP-Dol(-a1)GlcNAc(4-b1)GlcNAc(4-b1)Man[(6-a1)Man(3-a1)Man(2-a1)Man](3-a1)Man(2-a1)Man(2-a1)Man + Dolichyl phosphate D-mannose -> PP-Dol(-a1)GlcNAc(4-b1)GlcNAc(4-b1)Man[(6-a1)Man[(6-a1)Man](3-a1)Man(2-a1)Man](3-a1)Man(2-a1)Man(2-a1)Man + Dolichol phosphate + H+ | cytoplasm | - | - | -
GLCNACPT: UDP-GlcNAc:dolichyl-phosphate N-acetylglucosaminephosphotransferase | Dolichol phosphate + 2 H+ + UDP-N-acetyl-D-glucosamine -> PP-Dol(-a1)GlcNAc + UMP | cytoplasm | - | - | -
GLCNACT: UDP-GlcNAc:dolichyl-pyrophosphoryl-GlcNAc GlcNAc transferase | PP-Dol(-a1)GlcNAc + UDP-N-acetyl-D-glucosamine -> PP-Dol(-a1)GlcNAc(4-b1)GlcNAc + H+ + UDP | cytoplasm | - | - | -
UDPDOLPT: dolichyl-phosphate beta-glucosyltransferase | Dolichol phosphate + UDP-glucose -> Dolichyl beta-D-glucosyl phosphate + UDP | cytoplasm | 2.4.1.117 | KAL6757247.1 | -
DOLPGT2: alpha-1,3-glucosyltransferase (doldpglcnacglcnacman(man(manman)manman)manmanmanglcglc) | PP-Dol(-a1)GlcNAc(4-b1)GlcNAc(4-b1)Man[(6-a1)Man[(6-a1)Man(2-a1)Man](3-a1)Man(2-a1)Man](3-a1)Man(2-a1)Man(2-a1)Man(3-a1)Glc + Dolichyl beta-D-glucosyl phosphate -> PP-Dol(-a1)GlcNAc(4-b1)GlcNAc(4-b1)Man[(6-a1)Man[(6-a1)Man(2-a1)Man](3-a1)Man(2-a1)Man](3-a1)Man(2-a1)Man(2-a1)Man(3-a1)Glc(3-a1)Glc + Dolichol phosphate + H+ | cytoplasm | - | KAL6758828.1 | -
DOLPGT3: alpha-1,2-glucosyltransferase (doldpglcnacglcnacman(man(manman)manman)manmanmanglcglcglc) | PP-Dol(-a1)GlcNAc(4-b1)GlcNAc(4-b1)Man[(6-a1)Man[(6-a1)Man(2-a1)Man](3-a1)Man(2-a1)Man](3-a1)Man(2-a1)Man(2-a1)Man(3-a1)Glc(3-a1)Glc + Dolichyl beta-D-glucosyl phosphate -> PP-Dol(-a1)GlcNAc(4-b1)GlcNAc(4-b1)Man[(6-a1)Man[(6-a1)Man(2-a1)Man](3-a1)Man(2-a1)Man](3-a1)Man(2-a1)Man(2-a1)Man(3-a1)Glc(3-a1)Glc(2-a1)Glc + Dolichol phosphate + H+ | cytoplasm | - | KAL6762260.1 | -